AGORA2 Staphylococcus aureus M0334: Urea cycle
Organism: Staphylococcus aureus M0334
6 reactions and 7 genes.

1. N-acetylglutamate synthase (ACGS), EC 2.3.1.1
   Acetyl-CoA + L-glutamate → N-acetyl-L-glutamate(2-) + CoA + H+  (cytosol)
   Genes: 1158522.3.941_19_1.peg or 1158522.3.941_19_1.peg
   MetaNetX MNXR30582

2. Acetylornithine deacetylase, reversible (ACODAr), EC 3.5.1.14, 3.5.1.16
   N(2)-acetyl-L-ornithine + H2O ⇌ Acetate + Ornithine  (cytosol)
   Genes: 1158522.3.1700_8.peg or 1158522.3.943.peg
   MetaNetX MNXR30607

3. ornithine carbamoyltransferase (OCBT), EC 2.1.3.3
   Carbamoyl phosphate + Ornithine ⇌ L-citrulline + H+ + phosphate  (cytosol)
   Genes: 1158522.3.1911_21.peg or 1158522.3.694_21.peg
   MetaNetX MNXR51003

4. N-acetyl-g-glutamyl-phosphate reductase (AGPR), EC 1.2.1.38
   2-acetamido-5-oxopentanoate + NADP+ + phosphate ⇌ N-acetyl-L-gamma-glutamyl phosphate(3-) + H+ + NADPH  (cytosol)
   Genes: 1158522.3.940.peg
   MetaNetX MNXR571

5. Arginase (ARGN), EC 3.5.3.1
   L-arginine + H2O → Ornithine + Urea  (cytosol)
   Genes: UGS_RS05345
   Rhea 20572; KEGG R00551; MetaNetX MNXR95945

6. Spermidine Synthase (SPMS), EC 2.5.1.16
   S-Adenosylmethioninamine + Putrescine → 5-Methylthioadenosine + H+ + Spermidine  (cytosol)
   KEGG R01920; MetaNetX MNXR95860

Genes: 1158522.3.941_19_1.peg, 1158522.3.1700_8.peg, 1158522.3.943.peg, 1158522.3.940.peg, UGS_RS05345, 1158522.3.1911_21.peg, 1158522.3.694_21.peg